# 2-Oxocarboxylic acid metabolism - Pandoraea sputorum
KEGG pathway pspu01210
Organism: Pandoraea sputorum (Prokaryotes > Bacteria > Betaproteobacteria > Pandoraea)
The steps and any description are KEGG's general ones. This genome's genes are matched to them by orthology.
Only part of this genome's gene assignments is listed here.
Class: Pathway map

[Valine/isoleucine biosynthesis, pyruvate => valine / 2-oxobutanoate => isoleucine (module M00019, complete in this genome)]
(1) Pyruvate => (S)-2-Acetolactate. (S)-2-Acetolactate + CO2 <=> 2 Pyruvate (R00226, EC 2.2.1.6). Catalysed by acetolactate synthase I/II/III large subunit: NA29_13290, NA29_14765, NA29_22335; acetolactate synthase I/III small subunit: NA29_13295.
(2) (S)-2-Acetolactate <=> 3-Hydroxy-3-methyl-2-oxobutanoic acid (R05071, EC 1.1.1.86). Catalysed by ketol-acid reductoisomerase: NA29_13300.
(3) 3-Hydroxy-3-methyl-2-oxobutanoic acid => (R)-2,3-Dihydroxy-3-methylbutanoate. (R)-2,3-Dihydroxy-3-methylbutanoate + NADP+ <=> 3-Hydroxy-3-methyl-2-oxobutanoic acid + NADPH + H+ (R04440, EC 1.1.1.86). Catalysed by ketol-acid reductoisomerase: NA29_13300.
* Alternative to steps 2-3: (S)-2-Acetolactate => (R)-2,3-Dihydroxy-3-methylbutanoate. (R)-2,3-Dihydroxy-3-methylbutanoate + NADP+ <=> (S)-2-Acetolactate + NADPH + H+ (R04439, EC 1.1.1.86). Catalysed by ketol-acid reductoisomerase: NA29_13300.
(4) (R)-2,3-Dihydroxy-3-methylbutanoate => 3-Methyl-2-oxobutanoic acid. (R)-2,3-Dihydroxy-3-methylbutanoate <=> 3-Methyl-2-oxobutanoic acid + H2O (R04441, EC 4.2.1.9). Catalysed by dihydroxy-acid dehydratase: NA29_12330, NA29_22040, NA29_22045.
(5) 3-Methyl-2-oxobutanoic acid <=> L-Valine. L-Valine + 2-Oxoglutarate <=> 3-Methyl-2-oxobutanoic acid + L-Glutamate (R01214, EC 2.6.1.42). Catalysed by branched-chain amino acid aminotransferase: NA29_07485.
(6) New starting compound: 2-Oxobutanoate => (S)-2-Aceto-2-hydroxybutanoate. Pyruvate + 2-Oxobutanoate <=> (S)-2-Aceto-2-hydroxybutanoate + CO2 (R08648, EC 2.2.1.6). Catalysed by acetolactate synthase I/II/III large subunit: NA29_13290, NA29_14765, NA29_22335; acetolactate synthase I/III small subunit: NA29_13295.
(7) (S)-2-Aceto-2-hydroxybutanoate <=> (R)-3-Hydroxy-3-methyl-2-oxopentanoate (R05069, EC 1.1.1.86). Catalysed by ketol-acid reductoisomerase: NA29_13300.
(8) (R)-3-Hydroxy-3-methyl-2-oxopentanoate => (R)-2,3-Dihydroxy-3-methylpentanoate. (R)-2,3-Dihydroxy-3-methylpentanoate + NADP+ <=> (R)-3-Hydroxy-3-methyl-2-oxopentanoate + NADPH + H+ (R05068, EC 1.1.1.86). Catalysed by ketol-acid reductoisomerase: NA29_13300.
(9) (R)-2,3-Dihydroxy-3-methylpentanoate => (S)-3-Methyl-2-oxopentanoic acid. (R)-2,3-Dihydroxy-3-methylpentanoate <=> (S)-3-Methyl-2-oxopentanoic acid + H2O (R05070, EC 4.2.1.9). Catalysed by dihydroxy-acid dehydratase: NA29_12330, NA29_22040, NA29_22045.
(10) (S)-3-Methyl-2-oxopentanoic acid <=> L-Isoleucine. L-Isoleucine + 2-Oxoglutarate <=> (S)-3-Methyl-2-oxopentanoic acid + L-Glutamate (R02199, EC 2.6.1.42). Catalysed by branched-chain amino acid aminotransferase: NA29_07485.

[Citrate cycle, first carbon oxidation, oxaloacetate => 2-oxoglutarate (module M00010, complete in this genome)]
(1) Oxaloacetate + Acetyl-CoA => Citrate. Citrate + CoA <=> Acetyl-CoA + H2O + Oxaloacetate (R00351, EC 2.3.3.1, 2.3.3.5). Catalysed by citrate synthase: NA29_16495, NA29_18975, NA29_21180; 2-methylcitrate synthase: NA29_12380.
(2) Citrate => Isocitrate. Citrate <=> cis-Aconitate + H2O (R01325, EC 4.2.1.3). Catalysed by aconitate hydratase: NA29_15695, NA29_19020; aconitate hydratase 2 / 2-methylisocitrate dehydratase: NA29_12910. Then: Isocitrate <=> cis-Aconitate + H2O (R01900, EC 4.2.1.3). Catalysed by aconitate hydratase: NA29_15695, NA29_19020; aconitate hydratase 2 / 2-methylisocitrate dehydratase: NA29_12910. Alternatively: Citrate <=> Isocitrate (R01324, EC 4.2.1.3). Catalysed by aconitate hydratase: NA29_15695, NA29_19020; aconitate hydratase 2 / 2-methylisocitrate dehydratase: NA29_12910.
(3) Isocitrate => 2-Oxoglutarate. Isocitrate + NADP+ <=> Oxalosuccinate + NADPH + H+ (R01899, EC 1.1.1.42). Catalysed by isocitrate dehydrogenase: NA29_11260, NA29_24140. Then: Oxalosuccinate <=> 2-Oxoglutarate + CO2 (R00268, EC 1.1.1.42). Catalysed by isocitrate dehydrogenase: NA29_11260, NA29_24140. Alternatively: Isocitrate + NADP+ <=> 2-Oxoglutarate + CO2 + NADPH + H+ (R00267, EC 1.1.1.42). Catalysed by isocitrate dehydrogenase: NA29_11260, NA29_24140.

[Ornithine biosynthesis, glutamate => ornithine (module M00028, complete in this genome)]
(1) L-Glutamate => N-Acetyl-L-glutamate. Acetyl-CoA + L-Glutamate <=> CoA + N-Acetyl-L-glutamate (R00259, EC 2.3.1.1). Catalysed by glutamate N-acetyltransferase / amino-acid N-acetyltransferase: NA29_01325; amino-acid N-acetyltransferase: NA29_17960.
(2) N-Acetyl-L-glutamate => N-Acetyl-L-glutamate 5-phosphate. ATP + N-Acetyl-L-glutamate <=> ADP + N-Acetyl-L-glutamate 5-phosphate (R02649, EC 2.7.2.8). Catalysed by acetylglutamate kinase: NA29_05455.
(3) N-Acetyl-L-glutamate 5-phosphate => N-Acetyl-L-glutamate 5-semialdehyde. Reaction R03443.
(4) N-Acetyl-L-glutamate 5-semialdehyde => N-Acetylornithine. N-Acetylornithine + 2-Oxoglutarate <=> N-Acetyl-L-glutamate 5-semialdehyde + L-Glutamate (R02283, EC 2.6.1.11). Catalysed by acetylornithine/N-succinyldiaminopimelate aminotransferase: NA29_23930.
(5) N-Acetylornithine => L-Ornithine. N-Acetylornithine + H2O <=> Acetate + L-Ornithine (R00669, EC 3.5.1.16). Catalysed by acetylornithine deacetylase: NA29_14230. Alternatively: N-Acetylornithine + L-Glutamate <=> L-Ornithine + N-Acetyl-L-glutamate (R02282, EC 2.3.1.35). Catalysed by glutamate N-acetyltransferase / amino-acid N-acetyltransferase: NA29_01325.

[Leucine biosynthesis, 2-oxoisovalerate => 2-oxoisocaproate (module M00432, complete in this genome)]
(1) 3-Methyl-2-oxobutanoic acid + Acetyl-CoA => alpha-Isopropylmalate. alpha-Isopropylmalate + CoA <=> Acetyl-CoA + 3-Methyl-2-oxobutanoic acid + H2O (R01213, EC 2.3.3.13). Catalysed by 2-isopropylmalate synthase: NA29_07995, NA29_13320.
(2) alpha-Isopropylmalate => (2R,3S)-3-Isopropylmalate. alpha-Isopropylmalate <=> 2-Isopropylmaleate + H2O (R03968, EC 4.2.1.33). Catalysed by 3-isopropylmalate/(R)-2-methylmalate dehydratase large subunit: NA29_10975, NA29_12005, NA29_18970, NA29_23865, NA29_25580; 3-isopropylmalate/(R)-2-methylmalate dehydratase small subunit: NA29_12010, NA29_18960, NA29_23870. Then: (2R,3S)-3-Isopropylmalate <=> 2-Isopropylmaleate + H2O (R04001, EC 4.2.1.33). Catalysed by 3-isopropylmalate/(R)-2-methylmalate dehydratase large subunit: NA29_10975, NA29_12005, NA29_18970, NA29_23865, NA29_25580; 3-isopropylmalate/(R)-2-methylmalate dehydratase small subunit: NA29_12010, NA29_18960, NA29_23870.
(3) (2R,3S)-3-Isopropylmalate => 4-Methyl-2-oxopentanoate. (2R,3S)-3-Isopropylmalate + NAD+ <=> (2S)-2-Isopropyl-3-oxosuccinate + NADH + H+ (R04426, EC 1.1.1.85). Catalysed by 3-isopropylmalate dehydrogenase: NA29_18955. Then: 4-Methyl-2-oxopentanoate + CO2 <=> (2S)-2-Isopropyl-3-oxosuccinate (R01652). Non-enzymatic.

[Isoleucine biosynthesis, pyruvate => 2-oxobutanoate (module M00535, partly present)]
(1) Pyruvate => (R)-2-Methylmalate. Reaction R07399.
(2) (R)-2-Methylmalate => 2-Methylmaleate. (R)-2-Methylmalate <=> 2-Methylmaleate + H2O (R03896, EC 4.2.1.35). Catalysed by 3-isopropylmalate/(R)-2-methylmalate dehydratase large subunit: NA29_10975, NA29_12005, NA29_18970, NA29_23865, NA29_25580; 3-isopropylmalate/(R)-2-methylmalate dehydratase small subunit: NA29_12010, NA29_18960, NA29_23870.
(3) 2-Methylmaleate => D-erythro-3-Methylmalate. 2-Methylmaleate + H2O <=> D-erythro-3-Methylmalate (R03898, EC 4.2.1.35). Catalysed by 3-isopropylmalate/(R)-2-methylmalate dehydratase large subunit: NA29_10975, NA29_12005, NA29_18970, NA29_23865, NA29_25580; 3-isopropylmalate/(R)-2-methylmalate dehydratase small subunit: NA29_12010, NA29_18960, NA29_23870.
(4) D-erythro-3-Methylmalate => 2-Oxobutanoate. 2-Oxobutanoate + CO2 + NADH + H+ <=> D-erythro-3-Methylmalate + NAD+ (R00994, EC 1.1.1.85). Catalysed by 3-isopropylmalate dehydrogenase: NA29_18955.

[Further reactions]
* L-Aspartate => 4-Phospho-L-aspartate. ATP + L-Aspartate <=> ADP + 4-Phospho-L-aspartate (R00480, EC 2.7.2.4). Catalysed by aspartate kinase: NA29_18775.
* 4-Phospho-L-aspartate => L-Aspartate 4-semialdehyde. L-Aspartate 4-semialdehyde + Orthophosphate + NADP+ <=> 4-Phospho-L-aspartate + NADPH + H+ (R02291, EC 1.2.1.11). Catalysed by aspartate-semialdehyde dehydrogenase: NA29_18950.
* 2-Oxoglutarate <=> L-Glutamate. L-Alanine + 2-Oxoglutarate <=> Pyruvate + L-Glutamate (R00258, EC 2.6.1.2). Catalysed by alanine-synthesizing transaminase: NA29_17640.
* 2-Oxoglutarate => Succinyl-CoA. 2-Oxoglutarate + CoA + NAD+ <=> Succinyl-CoA + CO2 + NADH + H+ (R08549, EC 1.2.1.105). Catalysed by 2-oxoglutarate dehydrogenase E1 component: NA29_13955; dihydrolipoyl dehydrogenase: NA29_13965, NA29_18460; 2-oxoglutarate dehydrogenase E2 component (dihydrolipoamide succinyltransferase): NA29_13960.
* 2-Oxoadipate => Glutaryl-CoA. 2-Oxoadipate + CoA + NAD+ <=> Glutaryl-CoA + CO2 + NADH + H+ (R01933, EC 1.2.1.-). Catalysed by dihydrolipoyl dehydrogenase: NA29_13965, NA29_18460; 2-oxoglutarate dehydrogenase E2 component (dihydrolipoamide succinyltransferase): NA29_13960.
* 2-Oxoadipate <=> L-2-Aminoadipate. L-2-Aminoadipate + 2-Oxoglutarate <=> 2-Oxoadipate + L-Glutamate (R01939, EC 2.6.1.39). Catalysed by 2-aminoadipate transaminase: NA29_19635, NA29_22790.
* Pyruvate => Acetyl-CoA. Pyruvate + CoA + NAD+ <=> Acetyl-CoA + CO2 + NADH + H+ (R00209, EC 1.2.1.104). Catalysed by pyruvate dehydrogenase E1 component: NA29_00360, NA29_18475; dihydrolipoyl dehydrogenase: NA29_13965, NA29_18460; pyruvate dehydrogenase E2 component (dihydrolipoyllysine-residue acetyltransferase): NA29_18470.
* 3-Methyl-2-oxobutanoic acid => 2-Methylpropanoyl-CoA. 3-Methyl-2-oxobutanoic acid + CoA + NAD+ <=> 2-Methylpropanoyl-CoA + CO2 + NADH + H+ (R01210, EC 1.2.1.25). Catalysed by dihydrolipoyl dehydrogenase: NA29_13965, NA29_18460.
* 2-Oxobutanoate <=> (S)-2-Aminobutanoate. (S)-2-Aminobutanoate + 2-Oxoglutarate <=> 2-Oxobutanoate + L-Glutamate (R10991, EC 2.6.1.42). Catalysed by branched-chain amino acid aminotransferase: NA29_07485.
* (S)-3-Methyl-2-oxopentanoic acid => (S)-2-Methylbutanoyl-CoA. (S)-3-Methyl-2-oxopentanoic acid + CoA + NAD+ <=> (S)-2-Methylbutanoyl-CoA + CO2 + NADH + H+ (R03171, EC 1.2.1.25). Catalysed by dihydrolipoyl dehydrogenase: NA29_13965, NA29_18460.
* alpha-Isopropylmalate => (2R,3S)-3-Isopropylmalate. (2R,3S)-3-Isopropylmalate <=> alpha-Isopropylmalate (R10170, EC 4.2.1.33). Catalysed by 3-isopropylmalate/(R)-2-methylmalate dehydratase large subunit: NA29_10975, NA29_12005, NA29_18970, NA29_23865, NA29_25580; 3-isopropylmalate/(R)-2-methylmalate dehydratase small subunit: NA29_12010, NA29_18960, NA29_23870.
* (2R,3S)-3-Isopropylmalate => 4-Methyl-2-oxopentanoate. (2R,3S)-3-Isopropylmalate + NAD+ <=> 4-Methyl-2-oxopentanoate + CO2 + NADH + H+ (R10052, EC 1.1.1.85). Catalysed by 3-isopropylmalate dehydrogenase: NA29_18955.
* 4-Methyl-2-oxopentanoate <=> L-Leucine. L-Leucine + 2-Oxoglutarate <=> 4-Methyl-2-oxopentanoate + L-Glutamate (R01090, EC 2.6.1.42). Catalysed by branched-chain amino acid aminotransferase: NA29_07485.
* 4-Methyl-2-oxopentanoate => 3-Methylbutanoyl-CoA. 4-Methyl-2-oxopentanoate + CoA + NAD+ <=> 3-Methylbutanoyl-CoA + CO2 + NADH + H+ (R01651, EC 1.2.1.25). Catalysed by dihydrolipoyl dehydrogenase: NA29_13965, NA29_18460.
* L-Alanine <=> Pyruvate. L-Alanine + Glyoxylate <=> Pyruvate + Glycine (R00369, EC 2.6.1.44, 2.6.1.-). Catalysed by alanine-glyoxylate transaminase / serine-glyoxylate transaminase / serine-pyruvate transaminase: NA29_10420; 2-aminoadipate transaminase: NA29_19635, NA29_22790.
* 2-(2'-Methylthio)ethylmalic acid <=> 3-(2'-Methylthio)ethylmalic acid (R08620, EC 4.2.1.170). Catalysed by 3-isopropylmalate/(R)-2-methylmalate dehydratase large subunit: NA29_10975, NA29_12005, NA29_18970, NA29_23865, NA29_25580.
* Links 2-Oxo-5-methylthiopentanoic acid and Homomethionine. 2-Oxo-5-methylthiopentanoic acid + L-Amino acid <=> Homomethionine + 2-Oxo acid (R08622, EC 2.6.1.-). Catalysed by branched-chain amino acid aminotransferase: NA29_07485.
* 2-(3'-Methylthio)propylmalic acid <=> 3-(3'-Methylthio)propylmalic acid (R08624, EC 4.2.1.170). Catalysed by 3-isopropylmalate/(R)-2-methylmalate dehydratase large subunit: NA29_10975, NA29_12005, NA29_18970, NA29_23865, NA29_25580.
* Links 2-Oxo-6-methylthiohexanoic acid and Dihomomethionine. 2-Oxo-6-methylthiohexanoic acid + L-Amino acid <=> Dihomomethionine + 2-Oxo acid (R08626, EC 2.6.1.-). Catalysed by branched-chain amino acid aminotransferase: NA29_07485.
* 2-(4'-Methylthio)butylmalic acid <=> 3-(4'-Methylthio)butylmalic acid (R08628, EC 4.2.1.170). Catalysed by 3-isopropylmalate/(R)-2-methylmalate dehydratase large subunit: NA29_10975, NA29_12005, NA29_18970, NA29_23865, NA29_25580.
* 2-(5'-Methylthio)pentylmalic acid <=> 3-(5'-Methylthio)pentylmalic acid (R08634, EC 4.2.1.170). Catalysed by 3-isopropylmalate/(R)-2-methylmalate dehydratase large subunit: NA29_10975, NA29_12005, NA29_18970, NA29_23865, NA29_25580.
* 2-(6'-Methylthio)hexylmalic acid <=> 3-(6'-Methylthio)hexylmalic acid (R08641, EC 4.2.1.170). Catalysed by 3-isopropylmalate/(R)-2-methylmalate dehydratase large subunit: NA29_10975, NA29_12005, NA29_18970, NA29_23865, NA29_25580.
* 2-(7'-Methylthio)heptylmalic acid <=> 3-(7'-Methylthio)heptylmalic acid (R08645, EC 4.2.1.170). Catalysed by 3-isopropylmalate/(R)-2-methylmalate dehydratase large subunit: NA29_10975, NA29_12005, NA29_18970, NA29_23865, NA29_25580.

[Modules complete in this genome]
* Valine/isoleucine biosynthesis, pyruvate => valine / 2-oxobutanoate => isoleucine (M00019)
* Ornithine biosynthesis, glutamate => ornithine (M00028)
* Citrate cycle, first carbon oxidation, oxaloacetate => 2-oxoglutarate (M00010)
* Citrate cycle, second carbon oxidation, 2-oxoglutarate => oxaloacetate (M00011)
* Leucine biosynthesis, 2-oxoisovalerate => 2-oxoisocaproate (M00432)
* Pyruvate oxidation, pyruvate => acetyl-CoA (M00307)
